Beta-alanine metabolism in Saccharomyces cerevisiae S288C
Subsystem of tarmodcandida (hongzhonglu/AlphaGEM), a genome-scale metabolic model of Saccharomyces cerevisiae S288C. It holds 4 reactions and 1 gene.

1. aldehyde dehydrogenase (3-aminopropanal, NAD), EC 1.2.1.3
   3-aminopropanal + H2O + NAD => beta-alanine + 2 H+ + NADH  (cytosol)
   Genes: A0A1D8PC76
   Evidence: PMID 12586697
   KEGG R00904; MetaNetX MNXR95748

2. beta-alanine:2-oxoglutarate aminotransferase, EC 2.6.1.19, 2.6.1.55
   2-oxoglutarate + beta-alanine <=> L-glutamate + 3-oxopropanoate  (cytosol)
   KEGG R00908; MetaNetX MNXR95862
   Note: metabolites observed in metabolomics data (PR #156)

3. 3-Oxopropanoate:NAD+ oxidoreductase (decarboxylating, CoA-acetylating), EC 1.2.1.-, 1.2.1.18, 1.2.1.27
   CoA + NAD + 3-oxopropanoate => acetyl-CoA + CO2 + NADH  (cytosol)
   KEGG R00705; MetaNetX MNXR101665
   Note: metabolites observed in metabolomics data (PR #156)

4. 3-Oxopropanoate:NADP+ oxidoreductase (decarboxylating, CoA-acetylating), EC 1.2.1.-, 1.2.1.18
   CoA + NADP(+) + 3-oxopropanoate => acetyl-CoA + CO2 + NADPH  (cytosol)
   KEGG R00706; MetaNetX MNXR106650
   Note: metabolites observed in metabolomics data (PR #156)